Carbon metabolism - Thermatribacter velox
KEGG pathway tvx01200
Organism: Thermatribacter velox (Prokaryotes > Bacteria > Atribacterota > Thermatribacter)
Derived from the reference map by orthology, which does not show that the pathway is active here.
Only part of this genome's gene assignments is listed here.
Class: Pathway map

Carbon metabolism is the most basic aspect of life. This map presents an overall view of central carbon metabolism, where the number of carbons is shown for each compound denoted by a circle, excluding a cofactor (CoA, CoM, THF, or THMPT) that is replaced by an asterisk. The map contains carbon utilization pathways of glycolysis (map00010), pentose phosphate pathway (map00030), and citrate cycle (map00020), and six known carbon fixation pathways (map00710 and map00720) as well as some pathways of methane metabolism (map00680). The six carbon fixation pathways are: (1) reductive pentose phosphate cycle (Calvin cycle) in plants and cyanobacteria that perform oxygenic photosynthesis, (2) reductive citrate cycle in photosynthetic green sulfur bacteria and some chemolithoautotrophs, (3) 3-hydroxypropionate bi-cycle in photosynthetic green nonsulfur bacteria, two variants of 4-hydroxybutyrate pathways in Crenarchaeota called (4) hydroxypropionate-hydroxybutyrate cycle and (5) dicarboxylate-hydroxybutyrate cycle, and (6) reductive acetyl-CoA pathway in methanogenic bacteria.

Pentose phosphate pathway, non-oxidative phase, fructose-6P => ribose-5P (module M00007, complete in this genome):
Step 1: D-Fructose 6-phosphate + D-Glyceraldehyde 3-phosphate <=> D-Erythrose 4-phosphate + D-Xylulose 5-phosphate (R01067, EC 2.2.1.1). Catalysed by transketolase: QBE54_03845.
Step 2: D-Erythrose 4-phosphate + D-Fructose 6-phosphate <=> Sedoheptulose 7-phosphate + D-Glyceraldehyde 3-phosphate. Sedoheptulose 7-phosphate + D-Glyceraldehyde 3-phosphate <=> D-Erythrose 4-phosphate + D-Fructose 6-phosphate (R08575, EC 2.2.1.2). Catalysed by transaldolase: fsa (QBE54_00190).
Step 3: Sedoheptulose 7-phosphate + D-Glyceraldehyde 3-phosphate <=> D-Ribose 5-phosphate + D-Xylulose 5-phosphate (R01641, EC 2.2.1.1). Catalysed by transketolase: QBE54_03845.
Step 4: D-Xylulose 5-phosphate <=> D-Ribulose 5-phosphate. D-Ribulose 5-phosphate <=> D-Xylulose 5-phosphate (R01529, EC 5.1.3.1). Catalysed by ribulose-phosphate 3-epimerase: rpe (QBE54_06200), rpe (QBE54_07290), rpe (QBE54_09220).
Step 5: D-Ribulose 5-phosphate <=> D-Ribose 5-phosphate. D-Ribose 5-phosphate <=> D-Ribulose 5-phosphate (R01056, EC 5.3.1.6). Catalysed by ribose 5-phosphate isomerase B: rpiB (QBE54_04555), rpiB (QBE54_09265), rpiB (QBE54_10395), rpiB (QBE54_10675).

Glycolysis, core module involving three-carbon compounds (module M00002, complete in this genome):
Step 1: Glycerone phosphate <=> D-Glyceraldehyde 3-phosphate. D-Glyceraldehyde 3-phosphate <=> Glycerone phosphate (R01015, EC 5.3.1.1). Catalysed by triosephosphate isomerase (TIM): tpiA (QBE54_06580).
Step 2: D-Glyceraldehyde 3-phosphate <=> 3-Phospho-D-glyceroyl phosphate. D-Glyceraldehyde 3-phosphate + Orthophosphate + NAD+ <=> 3-Phospho-D-glyceroyl phosphate + NADH + H+ (R01061, EC 1.2.1.12). Catalysed by glyceraldehyde 3-phosphate dehydrogenase (phosphorylating): gap (QBE54_06575).
Step 3: 3-Phospho-D-glyceroyl phosphate <=> 3-Phospho-D-glycerate. Reaction R01512.
Step 4: 3-Phospho-D-glycerate <=> 2-Phospho-D-glycerate. Reaction R01518.
Step 5: 2-Phospho-D-glycerate <=> Phosphoenolpyruvate. 2-Phospho-D-glycerate <=> Phosphoenolpyruvate + H2O (R00658, EC 4.2.1.11). Catalysed by enolase 1/2/3: eno (QBE54_11300).
Step 6: Phosphoenolpyruvate => Pyruvate. ATP + Pyruvate <=> ADP + Phosphoenolpyruvate (R00200, EC 2.7.1.40). Catalysed by pyruvate kinase: pyk (QBE54_11220).

Formaldehyde assimilation, ribulose monophosphate pathway (module M00345, complete in this genome):
Step 1: D-Ribulose 5-phosphate + Formaldehyde <=> D-arabino-Hex-3-ulose 6-phosphate. Reaction R05338.
Step 2: D-arabino-Hex-3-ulose 6-phosphate <=> D-Fructose 6-phosphate (R05339, EC 5.3.1.27). Catalysed by 6-phospho-3-hexuloisomerase: QBE54_09155.
Step 3: D-Fructose 6-phosphate => D-Fructose 1,6-bisphosphate. ATP + D-Fructose 6-phosphate <=> ADP + D-Fructose 1,6-bisphosphate (R00756, EC 2.7.1.11). Catalysed by ATP-dependent phosphofructokinase / diphosphate-dependent phosphofructokinase: QBE54_00165, pfp (QBE54_06395).
Step 4: D-Fructose 1,6-bisphosphate <=> D-Glyceraldehyde 3-phosphate. Reaction R01068.

Pentose phosphate pathway (Pentose phosphate cycle) (module M00004, partly present):
Step 1: beta-D-Glucose 6-phosphate => D-Glucono-1,5-lactone 6-phosphate. beta-D-Glucose 6-phosphate + NADP+ <=> D-Glucono-1,5-lactone 6-phosphate + NADPH + H+ (R02736, EC 1.1.1.363, 1.1.1.49). Catalysed by glucose-6-phosphate 1-dehydrogenase: QBE54_09370. Alternatively: beta-D-Glucose 6-phosphate + NAD+ <=> D-Glucono-1,5-lactone 6-phosphate + NADH + H+ (R10907, EC 1.1.1.363). Catalysed by glucose-6-phosphate 1-dehydrogenase: QBE54_09370.
Step 2: D-Glucono-1,5-lactone 6-phosphate => 6-Phospho-D-gluconate. Reaction R02035.
Step 3: 6-Phospho-D-gluconate => D-Ribulose 5-phosphate. 6-Phospho-D-gluconate + NADP+ <=> D-Ribulose 5-phosphate + CO2 + NADPH + H+ (R01528, EC 1.1.1.44). Catalysed by 6-phosphogluconate dehydrogenase: gndA (QBE54_02320). Alternatively: 6-Phospho-D-gluconate + NAD+ <=> D-Ribulose 5-phosphate + CO2 + NADH + H+ (R10221, EC 1.1.1.343). Catalysed by 6-phosphogluconate dehydrogenase: gndA.
Step 4: D-Ribulose 5-phosphate <=> D-Xylulose 5-phosphate. Reaction R01529 (rpe), as in step 4 of module M00007.
Step 5: From the product of step 3: D-Ribulose 5-phosphate <=> D-Ribose 5-phosphate. Reaction R01056 (rpiB), as in step 5 of module M00007.
Step 6: D-Ribose 5-phosphate + D-Xylulose 5-phosphate <=> Sedoheptulose 7-phosphate + D-Glyceraldehyde 3-phosphate. Reaction R01641 (QBE54_03845), as in step 3 of module M00007.
Step 7: Sedoheptulose 7-phosphate + D-Glyceraldehyde 3-phosphate <=> D-Erythrose 4-phosphate + D-Fructose 6-phosphate. Reaction R08575 (fsa), as in step 2 of module M00007.
Step 8: D-Erythrose 4-phosphate + D-Xylulose 5-phosphate <=> D-Fructose 6-phosphate + D-Glyceraldehyde 3-phosphate. Reaction R01067 (QBE54_03845), as in step 1 of module M00007.
Step 9: D-Fructose 6-phosphate <=> alpha-D-Glucose 6-phosphate. Reaction R13199.
Step 10: alpha-D-Glucose 6-phosphate => beta-D-Glucose 6-phosphate. Reaction R02739.

Serine biosynthesis, glycerate-3P => serine (module M00020, partly present):
Step 1: 3-Phospho-D-glycerate => 3-Phosphonooxypyruvate. Reaction R01513.
Step 2: 3-Phosphonooxypyruvate => O-Phospho-L-serine. O-Phospho-L-serine + 2-Oxoglutarate <=> 3-Phosphonooxypyruvate + L-Glutamate (R04173, EC 2.6.1.52). Catalysed by phosphoserine aminotransferase: serC (QBE54_04725).
Step 3: O-Phospho-L-serine => L-Serine. O-Phospho-L-serine + H2O <=> L-Serine + Orthophosphate (R00582, EC 3.1.3.3). Catalysed by phosphoserine phosphatase: cobC (QBE54_10535).

Further reactions:
Acetyl-CoA => Malonyl-CoA. ATP + Acetyl-CoA + HCO3- <=> ADP + Orthophosphate + Malonyl-CoA (R00742, EC 6.4.1.2). Catalysed by acetyl-CoA carboxylase, biotin carboxylase subunit: accC (QBE54_02135).
Fumarate <=> (S)-Malate. (S)-Malate <=> Fumarate + H2O (R01082, EC 4.2.1.2). Catalysed by fumarate hydratase subunit beta: QBE54_08735.
Acetyl-CoA <=> Pyruvate. 2 Reduced ferredoxin + Acetyl-CoA + CO2 + 2 H+ <=> 2 Oxidized ferredoxin + Pyruvate + CoA (R01196, EC 1.2.7.1, 1.2.7.11). Catalysed by pyruvate ferredoxin oxidoreductase alpha subunit: porA (QBE54_10740); pyruvate ferredoxin oxidoreductase beta subunit: QBE54_10735; 2-oxoglutarate/2-oxoacid ferredoxin oxidoreductase subunit alpha: QBE54_05325.
Pyruvate => Phosphoenolpyruvate. ATP + Pyruvate + Orthophosphate <=> AMP + Phosphoenolpyruvate + Diphosphate (R00206, EC 2.7.9.1). Catalysed by pyruvate, orthophosphate dikinase: ppdK (QBE54_05730).
Succinyl-CoA <=> 2-Oxoglutarate. 2 Reduced ferredoxin + Succinyl-CoA + CO2 + 2 H+ <=> 2 Oxidized ferredoxin + 2-Oxoglutarate + CoA (R01197, EC 1.2.7.11, 1.2.7.3). Catalysed by 2-oxoglutarate/2-oxoacid ferredoxin oxidoreductase subunit alpha: QBE54_05325.
Glycine => L-Serine. 5,10-Methylenetetrahydrofolate + Glycine + H2O <=> Tetrahydrofolate + L-Serine (R00945, EC 2.1.2.1). Catalysed by glycine hydroxymethyltransferase: glyA (QBE54_02640).
Glycine => Ammonia. Glycine + Tetrahydrofolate + NAD+ <=> 5,10-Methylenetetrahydrofolate + Ammonia + CO2 + NADH + H+ (R01221, EC 1.4.1.27). Catalysed by dihydrolipoyl dehydrogenase: lpdA (QBE54_04920); glycine cleavage system H protein: gcvH (QBE54_04930).
Coenzyme M 7-mercaptoheptanoylthreonine-phosphate heterodisulfide => Coenzyme B + Coenzyme M. Coenzyme B + Coenzyme M + 2 Oxidized ferredoxin <=> Coenzyme M 7-mercaptoheptanoylthreonine-phosphate heterodisulfide + 2 Reduced ferredoxin + 2 H+ (R11931, EC 1.8.7.3). Catalysed by heterodisulfide reductase subunit A2: QBE54_02695.
Coenzyme M 7-mercaptoheptanoylthreonine-phosphate heterodisulfide => Coenzyme B + Coenzyme M. Coenzyme B + Coenzyme M + 2 Coenzyme F420 + 2 Reduced ferredoxin + 2 H+ <=> Coenzyme M 7-mercaptoheptanoylthreonine-phosphate heterodisulfide + 2 Reduced coenzyme F420 + 2 Oxidized ferredoxin (R11928, EC 1.8.98.4). Catalysed by heterodisulfide reductase subunit A2: QBE54_02695.
Coenzyme M 7-mercaptoheptanoylthreonine-phosphate heterodisulfide => Coenzyme B + Coenzyme M. Coenzyme B + Coenzyme M + 2 Reduced ferredoxin + 2 H+ <=> Coenzyme M 7-mercaptoheptanoylthreonine-phosphate heterodisulfide + 2 Oxidized ferredoxin + 2 Hydrogen (R11943, EC 1.8.98.5). Catalysed by heterodisulfide reductase subunit A2: QBE54_02695.
Coenzyme M 7-mercaptoheptanoylthreonine-phosphate heterodisulfide => Coenzyme B + Coenzyme M. Coenzyme B + Coenzyme M + 2 Reduced ferredoxin + 2 CO2 + 2 H+ <=> Coenzyme M 7-mercaptoheptanoylthreonine-phosphate heterodisulfide + 2 Oxidized ferredoxin + 2 Formate (R11944, EC 1.8.98.6). Catalysed by heterodisulfide reductase subunit A2: QBE54_02695.
Acetyl phosphate <=> Acetyl-CoA. Acetyl-CoA + Orthophosphate <=> CoA + Acetyl phosphate (R00230, EC 2.3.1.8). Catalysed by phosphate acetyltransferase: pta (QBE54_06225); putative phosphotransacetylase: pduL (QBE54_10665).
CO2 <=> CO. CO + H2O + 2 Oxidized ferredoxin <=> CO2 + 2 Reduced ferredoxin + 2 H+ (R07157, EC 1.2.7.4). Catalysed by anaerobic carbon-monoxide dehydrogenase iron sulfur subunit: QBE54_03805.
10-Formyltetrahydrofolate => 5,10-Methenyltetrahydrofolate. 5,10-Methenyltetrahydrofolate + H2O <=> 10-Formyltetrahydrofolate + H+ (R01655, EC 3.5.4.9). Catalysed by methylenetetrahydrofolate dehydrogenase (NADP+) / methenyltetrahydrofolate cyclohydrolase: folD (QBE54_03935).
5,10-Methenyltetrahydrofolate => 5,10-Methylenetetrahydrofolate. 5,10-Methylenetetrahydrofolate + NADP+ <=> 5,10-Methenyltetrahydrofolate + NADPH (R01220, EC 1.5.1.5). Catalysed by methylenetetrahydrofolate dehydrogenase (NADP+) / methenyltetrahydrofolate cyclohydrolase: folD.
Methylamine => 2-(Methylthio)ethanesulfonate. Methylamine + Coenzyme M <=> Ammonia + 2-(Methylthio)ethanesulfonate (R09998, EC 2.1.1.247). Catalysed by [methyl-Co(III) methylamine-specific corrinoid protein]:coenzyme M methyltransferase: QBE54_01565.
Dimethylamine => 2-(Methylthio)ethanesulfonate. Dimethylamine + Coenzyme M <=> 2-(Methylthio)ethanesulfonate + Methylamine (R09999, EC 2.1.1.247). Catalysed by [methyl-Co(III) methylamine-specific corrinoid protein]:coenzyme M methyltransferase: QBE54_01565.
Trimethylamine => 2-(Methylthio)ethanesulfonate. Trimethylamine + Coenzyme M <=> 2-(Methylthio)ethanesulfonate + Dimethylamine (R09124, EC 2.1.1.247). Catalysed by [methyl-Co(III) methylamine-specific corrinoid protein]:coenzyme M methyltransferase: QBE54_01565.
Oxaloacetate => Phosphoenolpyruvate. ATP + Oxaloacetate <=> ADP + Phosphoenolpyruvate + CO2 (R00341, EC 4.1.1.49). Catalysed by phosphoenolpyruvate carboxykinase (ATP): pckA (QBE54_07365).
Dihydrolipoylprotein => Lipoylprotein. Dihydrolipoylprotein + NAD+ <=> Lipoylprotein + NADH + H+ (R03815, EC 1.8.1.4). Catalysed by dihydrolipoyl dehydrogenase: lpdA.
Methanol => 2-(Methylthio)ethanesulfonate. Methanol + Coenzyme M <=> 2-(Methylthio)ethanesulfonate + H2O (R09098, EC 2.1.1.246). Catalysed by [methyl-Co(III) methanol/glycine betaine-specific corrinoid protein]:coenzyme M methyltransferase: QBE54_03685.
O-Acetyl-L-serine + Hydrogen sulfide => L-Cysteine. O-Acetyl-L-serine + Hydrogen sulfide <=> L-Cysteine + Acetate (R00897, EC 2.5.1.47). Catalysed by cysteine synthase: cysK (QBE54_00530).
2-Oxoglutarate <=> L-Glutamate. L-Glutamate + NADP+ + H2O <=> 2-Oxoglutarate + Ammonia + NADPH + H+ (R00248, EC 1.4.1.3). Catalysed by glutamate dehydrogenase (NAD(P)+): QBE54_03785.
Pyruvate => Acetyl-CoA. Pyruvate + CoA + NAD+ <=> Acetyl-CoA + CO2 + NADH + H+ (R00209, EC 1.2.1.104). Catalysed by dihydrolipoyl dehydrogenase: lpdA.
2-Oxoglutarate => Succinyl-CoA. 2-Oxoglutarate + CoA + NAD+ <=> Succinyl-CoA + CO2 + NADH + H+ (R08549, EC 1.2.1.105). Catalysed by dihydrolipoyl dehydrogenase: lpdA.

Modules complete in this genome:
Cysteine biosynthesis, serine => cysteine (M00021)
Formaldehyde assimilation, ribulose monophosphate pathway (M00345)
Glycolysis, core module involving three-carbon compounds (M00002)
Glycolysis (Embden-Meyerhof pathway), glucose => pyruvate (M00001)
Pentose phosphate pathway, non-oxidative phase, fructose-6P => ribose-5P (M00007)
Phosphate acetyltransferase-acetate kinase pathway, acetyl-CoA => acetate (M00579)
